beta-Alanine metabolism in an organism or community that the file does not name
Subsystem of XR_BF (itsamit/BovineGut), a genome-scale metabolic model of an organism or community that the file does not name. It holds 10 reactions and 11 genes.
The model file names no subsystems; reactions are grouped by the subsystem or pathway that their identifiers have in BiGG, VMH, KEGG or MetaCyc, so a group may be only a fragment of its pathway.

1. N-Acetyl-beta-alanine amidohydrolase, EC 3.5.1.21
   N-Acetyl-beta-alanine + H2O <=> beta-Alanine + Acetate  (c0bf)
   Genes: fig|6666666.1032887.peg.859

2. beta alanine 2 oxoglutarate aminotransferase, EC 2.6.1.19, 2.6.1.55
   2-Oxoglutarate + beta-Alanine <=> L-Glutamate + 3-Oxopropanoate  (c0bf)
   Genes: fig|6666666.1032887.peg.1385

3. 3 aminopropanal NAD plus oxidoreductase, EC 1.2.1.-, 1.2.1.19, 1.2.1.3
   NADH + 2 H+ + beta-Alanine <=> 3-Aminopropanal + H2O + NAD  (c0bf)
   Genes: fig|6666666.1032887.peg.4136

4. Pantoate beta alanine ligase AMP forming, EC 6.3.2.1
   Pantoate + ATP + beta-Alanine => PPi + AMP + 2 H+ + PAN  (c0bf)
   Genes: fig|6666666.1032887.peg.835

5. beta alanyl CoA ammonia lyase acryloyl CoA forming, EC 4.3.1.6
   beta-Alanyl-CoA <=> Acrylyl-CoA + NH3  (c0bf)
   Genes: fig|6666666.1032887.peg.19

6. L aspartate 1 carboxy lyase beta alanine forming, EC 4.1.1.11, 4.1.1.15
   L-Aspartate + H+ => CO2 + beta-Alanine  (c0bf)
   Genes: fig|6666666.1032887.peg.834 or fig|6666666.1032887.peg.2964 or fig|6666666.1032887.peg.772

7. beta alanyl CoA ammonia lyase acryloyl CoA forming, EC 4.3.1.6
   beta-Alanyl-CoA <=> Acrylyl-CoA + NH3  (c0pr)
   Genes: fig|6666666.670881.peg.2503

8. L aspartate 1 carboxy lyase beta alanine forming, EC 4.1.1.11, 4.1.1.15
   L-Aspartate + H+ => CO2 + beta-Alanine  (c0pr)
   Genes: fig|6666666.670881.peg.2568

9. Pantoate beta alanine ligase AMP forming, EC 6.3.2.1
   ATP + beta-Alanine + Pantoate => PPi + AMP + 2 H+ + PAN  (c0pr)
   Genes: fig|6666666.670881.peg.2567

10. beta-alanine:2-oxoglutarate aminotransferase, EC 2.6.1.19, 2.6.1.55
   2-Oxoglutarate + beta-Alanine <=> L-Glutamate + 3-Oxopropanoate  (c0pr)

Genes: fig|6666666.1032887.peg.859, fig|6666666.1032887.peg.1385, fig|6666666.1032887.peg.19, fig|6666666.1032887.peg.834, fig|6666666.1032887.peg.2964, fig|6666666.1032887.peg.772, fig|6666666.1032887.peg.4136, fig|6666666.1032887.peg.835, fig|6666666.670881.peg.2503, fig|6666666.670881.peg.2568, fig|6666666.670881.peg.2567